Glycerolipid metabolism in an organism or community that the file does not name
Subsystem of 1496.2746.PATRIC.KEGGprot.bhi (csbl/cdifficile_diet_interactions), a genome-scale metabolic model of an organism or community that the file does not name. It holds 7 reactions and 14 genes.
The model file names no subsystems; reactions are grouped by the subsystem or pathway that their identifiers have in BiGG, VMH, KEGG or MetaCyc, so a group may be only a fragment of its pathway.
The model names genes by KEGG entries, such as cdc:CD196_2070. These are probably homologs, not this organism's own genes.

reaction | equation | compartment | EC | gene rule | PMID
D-Glyceraldehyde:Nad+ Oxidoreductase | D-Glyceraldehyde + H2O + NAD => Glycerate + NADH + 2 H+ | cytosol | 1.2.1.3 | cdc:CD196_2070 | -
Acyl-Coa:1,2-Diacyl-Sn-Glycerol O-Acyltransferase | Triglyceride + CoA <=> Acyl-CoA + 1,2-Diacyl-sn-glycerol | cytosol | 2.3.1.20 | sals:SLNWT_5536 | -
UDPglucose:1,2-diacylglycerol 3-D-glucosyltransferase | 1,2-Diacyl-sn-glycerol + UDP-glucose <=> Glcbeta1->3acyl2Gro + UDP | cytosol | 2.4.1.157, 2.4.1.336 | cdc:CD196_0019 or tnr:Thena_0183 or mpz:Marpi_0366 or tur:AT726_09390 or cdc:CD196_1208 | -
Diglucosyl diacylglycerol synthase | UDP-glucose + Glcbeta1->3acyl2Gro <=> Diglucosyl-diacylglycerol + UDP | cytosol | 2.4.1.-, 2.4.1.315 | cdc:CD196_0019 or tur:AT726_09390 or cdc:CD196_1208 | -
ATP:1,2-diacylglycerol 3-phosphotransferase | ATP + 1,2-Diacyl-sn-glycerol <=> ADP + H+ + 1,2-diacyl-sn-glycerol 3-phosphate | cytosol | 2.7.1.107 | pdc:CDIF630_02283 or apr:Apre_0330 or cdf:CD630_24390 | -
Monoacylglycerol Acylhydrolase | Glyceride + H2O <=> Carboxylic acid + H+ + Glycerol | cytosol | 3.1.1.23, 3.1.1.79 | cck:Ccar_06355 or pob:LPB03_09055 | -
ATP:glycerol 3-phosphotransferase | ATP + Glycerol <=> ADP + H+ + Glycerol-3-phosphate | cytosol | 2.7.1.30 | cdc:CD196_1250 or cdc:CD196_0688 | -